filtered-Reactions.tbl (DriesClose/Validation-PaRMMoSaHN): genome-scale metabolic model of an organism or community that the file does not name
File L_lactis_NZ9000_csc_an.xml in the GitHub repository DriesClose/Validation-PaRMMoSaHN.
gapseq version: 1.4.0; Sequence DB md5sum: 954ab58 (2024-11-06, Bacteria)

The model has 1787 reactions, 1550 metabolites and 537 genes. Metabolites by compartment: cytosol 1364, extracellular space 168, periplasm 18.

Subsystems (reactions, genes):
- Reactions with no subsystem: 331, 101
- Exchange and demand reactions: 170, 0
- mycolate biosynthesis: 59, 8
- even iso-branched-chain fatty acid biosynthesis: 53, 9
- heterolactic fermentation: 50, 25
- fatty acid elongation -- saturated: 50, 6
- streptorubin B biosynthesis: 47, 6
- palmitate biosynthesis II (type II fatty acid synthase): 46, 8
- anteiso-branched-chain fatty acid biosynthesis: 45, 9
- odd iso-branched-chain fatty acid biosynthesis: 45, 9
- (5Z)-dodecenoate biosynthesis I: 45, 6
- stearate biosynthesis II (bacteria and plants): 45, 6
- palmitoleate biosynthesis I (from (5Z)-dodec-5-enoate): 45, 6
- 8-amino-7-oxononanoate biosynthesis I: 45, 6
- gondoate biosynthesis (anaerobic): 45, 6
- oleate biosynthesis IV (anaerobic): 45, 6
- (5Z)-dodecenoate biosynthesis II: 45, 6
- type I lipoteichoic acid biosynthesis (S. aureus): 44, 4
- glycolysis III (from glucose): 42, 14
- glycolysis I (from glucose 6-phosphate): 42, 14
- pyrimidine deoxyribonucleotides de novo biosynthesis I: 38, 24
- UTP and CTP dephosphorylation I: 38, 21
- glycolysis II (from fructose 6-phosphate): 38, 13
- BIFIDOSHUNT2: 37, 20
- tetradecanoate biosynthesis (mitochondria): 37, 8
- pyrimidine deoxyribonucleotides de novo biosynthesis III: 36, 23
- octanoyl-[acyl-carrier protein] biosynthesis (mitochondria, yeast): 36, 6
- PWY-8279: 36, 6
- pyruvate fermentation to isobutanol (engineered): 35, 15
- Bifidobacterium shunt: 35, 19
- glycolysis IV (plant cytosol): 35, 11
- fatty acid biosynthesis initiation (type I): 35, 9
- serotonin degradation: 35, 6
- noradrenaline and adrenaline degradation: 35, 6
- salidroside biosynthesis: 35, 6
- palmitate biosynthesis I (type I fatty acid synthase): 35, 9
- cis-vaccenate biosynthesis: 34, 6
- formaldehyde assimilation II (assimilatory RuMP Cycle): 33, 7
- pyrimidine deoxyribonucleotides biosynthesis from CTP: 32, 24
- stearate biosynthesis IV: 31, 5
- inosine 5'-phosphate degradation: 28, 5
- adenosine nucleotides degradation II: 28, 5
- 1,3-propanediol biosynthesis (engineered): 28, 6
- 4-oxopentanoate degradation: 28, 2
- stearate biosynthesis III (fungi): 28, 7
- 8-amino-7-oxononanoate biosynthesis IV: 27, 4
- guanosine nucleotides degradation III: 26, 4
- detoxification of reactive carbonyls in chloroplasts: 25, 6
- formaldehyde assimilation III (dihydroxyacetone cycle): 25, 10
- L-isoleucine degradation I: 25, 4
- 3-methylbutanol biosynthesis (engineered): 24, 10
- L-isoleucine biosynthesis I (from threonine): 23, 14
- pyrimidine deoxyribonucleotides de novo biosynthesis IV: 23, 23
- pyrimidine deoxyribonucleotides de novo biosynthesis II: 23, 5
- Rubisco shunt: 23, 8
- Calvin-Benson-Bassham cycle: 23, 10
- putrescine degradation III: 23, 2
- PWY-8404: 22, 10
- pyrimidine ribonucleosides salvage I: 22, 2
- L-phenylalanine degradation III: 22, 9
- cholesterol degradation to androstenedione I (cholesterol oxidase): 22, 1
- cholesterol degradation to androstenedione II (cholesterol dehydrogenase): 22, 1
- sitosterol degradation to androstenedione: 22, 1
- methylglyoxal degradation III: 22, 6
- L-arabinose degradation II: 22, 6
- D-galactose degradation IV: 22, 6
- D-arabinose degradation V: 22, 6
- L-isoleucine biosynthesis III: 21, 11
- L-valine biosynthesis: 21, 11
- platensimycin biosynthesis: 21, 3
- NAD(P)/NADPH interconversion: 20, 5
- pyridine nucleotide cycling (plants): 20, 5
- adenine and adenosine salvage III: 20, 7
- 2-oxoisovalerate decarboxylation to isobutanoyl-CoA: 20, 5
- oleate beta-oxidation: 20, 1
- (S)-propane-1,2-diol degradation: 20, 8
- L-valine degradation II: 20, 6
- L-leucine degradation III: 20, 6
- L-isoleucine degradation II: 20, 6
- butanol and isobutanol biosynthesis (engineered): 20, 6
- homocysteine and cysteine interconversion: 20, 3
- 4-hydroxybenzoate biosynthesis III (plants): 20, 1
- androstenedione degradation: 20, 2
- glycogen degradation I: 19, 4
- glycolysis V (Pyrococcus): 19, 7
- pyruvate fermentation to ethanol I: 19, 6
- acetylene degradation: 19, 8
- ethanolamine utilization: 19, 8
- gluconeogenesis III: 19, 12
- L-tyrosine degradation III: 19, 8
- pentose phosphate pathway (non-oxidative branch) II: 19, 6
- L-methionine biosynthesis I: 19, 5
- L-methionine biosynthesis II (plants): 19, 5
- fatty acid beta-oxidation I: 19, 1
- ethylbenzene degradation (anaerobic): 19, 1
- propanoate fermentation to 2-methylbutanoate: 19, 1
- fatty acid beta-oxidation II (peroxisome): 19, 1
- 4-ethylphenol degradation (anaerobic): 19, 1
- benzoyl-CoA biosynthesis: 19, 1
- fatty acid beta-oxidation VI (peroxisome): 19, 1
- fatty acid salvage: 19, 1
- fatty acid beta-oxidation (peroxisome, yeast): 19, 1
- 10-cis-heptadecenoyl-CoA degradation (yeast): 19, 1
- 10-trans-heptadecenoyl-CoA degradation (reductase-dependent, yeast): 19, 1
- 10-trans-heptadecenoyl-CoA degradation (MFE-dependent, yeast): 19, 1
- 9-cis, 11-trans-octadecadienoyl-CoA degradation (isomerase-dependent, yeast): 19, 1
- jasmonic acid biosynthesis: 19, 1
- docosahexaenoate biosynthesis III (6-desaturase, mammals): 19, 1
- (8E,10E)-dodeca-8,10-dienol biosynthesis: 19, 1
- (4Z,7Z,10Z,13Z,16Z)-docosapentaenoate biosynthesis (6-desaturase): 19, 1
- androstenedione degradation II (anaerobic): 19, 1
- 2-methyl-branched fatty acid beta-oxidation: 19, 1
- valproate beta-oxidation: 19, 1
- L-tryptophan degradation X (mammalian, via tryptamine): 19, 2
- tRNA charging: 19, 21
- poly(glycerol phosphate) wall teichoic acid biosynthesis: 18, 23
- guanine and guanosine salvage: 18, 6
- gluconeogenesis I: 18, 12
- L-tryptophan degradation VI (via tryptamine): 18, 1
- melatonin degradation II: 18, 1
- dopamine degradation: 18, 1
- aromatic biogenic amine degradation (bacteria): 18, 1
- TYR-DEG-4HPAC: 18, 1
- NAD/NADP-NADH/NADPH cytosolic interconversion (yeast): 17, 3
- adenosine nucleotides degradation I: 17, 3
- anaerobic energy metabolism (invertebrates, cytosol): 17, 5
- TCA cycle IV (2-oxoglutarate decarboxylase): 17, 3
- ethanol degradation I: 17, 5
- L-tryptophan degradation V (side chain pathway): 17, 5
- L-methionine degradation III: 17, 5
- pyruvate fermentation to ethanol II: 17, 5
- phenylethanol biosynthesis: 17, 5
- acetaldehyde biosynthesis I: 17, 5
- pyruvate fermentation to ethanol III: 17, 5
- ethanol degradation II: 17, 5
- phytol degradation: 17, 5
- CDP-diacylglycerol biosynthesis II: 17, 2
- CDP-diacylglycerol biosynthesis I: 17, 2
- CDP-diacylglycerol biosynthesis III: 17, 2
- L-isoleucine biosynthesis II: 16, 13
- cellulose degradation II (fungi): 16, 10
- L-glutamine biosynthesis III: 16, 4
- purine ribonucleosides degradation: 16, 4
- L-isoleucine biosynthesis IV: 15, 11
- alpha-tomatine degradation: 15, 10
- linamarin degradation: 15, 10
- coumarin biosynthesis (via 2-coumarate): 15, 10
- lotaustralin degradation: 15, 10
- linustatin bioactivation: 15, 10
- neolinustatin bioactivation: 15, 10
- firefly bioluminescence: 15, 10
- pyrimidine deoxyribonucleotides dephosphorylation: 15, 1
- NAD salvage pathway III (to nicotinamide riboside): 15, 2
- guanosine nucleotides degradation II: 15, 2
- guanosine nucleotides degradation I: 15, 2
- tunicamycin biosynthesis: 15, 2
- adenine and adenosine salvage I: 15, 6
- reductive TCA cycle I: 15, 3
- sucrose biosynthesis II: 15, 5
- seleno-amino acid biosynthesis (plants): 15, 7
- PWY-8440: 15, 3
- NADH to cytochrome bd oxidase electron transfer I: 15, 6
- PEPTIDOGLYCANSYN-PWY2: 14, 11
- methylaspartate cycle: 14, 2
- partial TCA cycle (obligate autotrophs): 14, 2
- TCA cycle V (2-oxoglutarate synthase): 14, 2
- TCA cycle VII (acetate-producers): 14, 2
- TCA cycle VI (Helicobacter): 14, 2
- TCA cycle I (prokaryotic): 14, 2
- cardiolipin biosynthesis III: 14, 1
- cardiolipin biosynthesis II: 14, 1
- cardiolipin biosynthesis I: 14, 1
- phosphatidate metabolism, as a signaling molecule: 14, 1
- FOLATE-SYN-GS1: 13, 3
- folate transformations II: 13, 5
- pentose phosphate pathway (non-oxidative branch): 13, 4
- xanthine and xanthosine salvage: 13, 6
- adenine and adenosine salvage V: 13, 3
- purine deoxyribonucleosides degradation II: 13, 3
- purine deoxyribonucleosides degradation I: 13, 3
- nucleoside and nucleotide degradation (archaea): 13, 2
- allopregnanolone biosynthesis: 13, 2
- backdoor pathway of androgen biosynthesis: 13, 2
- PWY-8427: 13, 3
- NADH to cytochrome bo oxidase electron transfer I: 13, 4
- aerobic respiration I (cytochrome c): 13, 4
- aerobic respiration III (alternative oxidase pathway): 13, 4
- Fe(II) oxidation: 13, 4
- Entner-Doudoroff pathway III (semi-phosphorylative): 12, 5
- UDP-N-acetyl-D-galactosamine biosynthesis II: 12, 6
- UDP-N-acetyl-D-glucosamine biosynthesis II: 12, 6
- N10-formyl-tetrahydrofolate biosynthesis: 12, 4
- glycerophosphodiester degradation: 12, 3
- pyrimidine deoxyribonucleosides degradation: 12, 3
- bile acid biosynthesis, neutral pathway: 12, 2
- fatty acid biosynthesis initiation I: 12, 6
- pyruvate decarboxylation to acetyl CoA: 11, 9
- pyrimidine deoxyribonucleosides salvage: 11, 3
- Entner-Doudoroff pathway II (non-phosphorylative): 11, 5
- ethylmalonyl-CoA pathway: 11, 2
- polyhydroxybutanoate biosynthesis: 11, 2
- (R)- and (S)-3-hydroxybutanoate biosynthesis (engineered): 11, 2
- PWY-8425: 11, 2
- UMP biosynthesis II: 11, 7
- pentose phosphate pathway (partial): 11, 3
- L-histidine biosynthesis: 11, 9
- arsenic detoxification (mammals): 11, 2
- salinosporamide A biosynthesis: 11, 2
- fluoroacetate and fluorothreonine biosynthesis: 11, 2
- flavin biosynthesis III (fungi): 10, 5
- C4 photosynthetic carbon assimilation cycle, NAD-ME type: 10, 5
- L-arginine biosynthesis II (acetyl cycle): 10, 10
- UDP-N-acetylmuramoyl-pentapeptide biosynthesis II (lysine-containing): 10, 9
- UDP-N-acetylmuramoyl-pentapeptide biosynthesis I (meso-diaminopimelate containing): 10, 9
- glycogen degradation II: 10, 3
- sucrose degradation III (sucrose invertase): 10, 3
- peptidoglycan recycling I: 10, 7
- dTMP de novo biosynthesis (mitochondrial): 10, 3
- L-leucine biosynthesis: 10, 6
- pyruvate fermentation to (R)-acetoin II: 9, 8
- starch degradation I: 9, 1
- flavin biosynthesis I (bacteria and plants): 9, 5
- S-adenosyl-L-methionine salvage I: 9, 4
- PWY-6151-GS: 9, 4
- adenine salvage: 9, 4
- 2-oxoglutarate decarboxylation to succinyl-CoA: 9, 5
- purine nucleobases degradation II (anaerobic): 9, 7
- indole-3-acetate biosynthesis II: 9, 4
- UDP-N-acetyl-D-glucosamine biosynthesis I: 9, 4
- starch biosynthesis: 9, 4
- anandamide biosynthesis I: 9, 3
- inosine-5'-phosphate biosynthesis I: 9, 5
- L-valine degradation I: 9, 5
- phenylpropanoid biosynthesis: 9, 2
- di-trans,poly-cis-undecaprenyl phosphate biosynthesis: 9, 2
- adenosine deoxyribonucleotides de novo biosynthesis II: 9, 3
- guanosine deoxyribonucleotides de novo biosynthesis II: 9, 3
- PWY66-429: 9, 4
- vitamin K-epoxide cycle: 9, 2
- MQL6-NADH-OXIDO: 9, 2
- pyruvate fermentation to (R)-acetoin I: 8, 6
- pyruvate fermentation to (S)-acetoin: 8, 8
- flavin biosynthesis II (archaea): 8, 5
- EXC-STARCH-N27: 8, 24
- poly(ribitol phosphate) wall teichoic acid biosynthesis I (B. subtilis): 8, 22
- poly(ribitol phosphate) wall teichoic acid biosynthesis II (S. aureus): 8, 22
- poly(3-O-beta-D-glucopyranosyl-N-acetylgalactosamine 1-phosphate) wall teichoic acid biosynthesis: 8, 22
- mitochondrial NADPH production (yeast): 8, 4
- isoprene biosynthesis II (engineered): 8, 6
- mevalonate pathway I: 8, 6
- pyruvate fermentation to butanol I: 8, 6
- C4 photosynthetic carbon assimilation cycle, PEPCK type: 8, 3
- L-arginine biosynthesis III (via N-acetyl-L-citrulline): 8, 8
- sucrose degradation II (sucrose synthase): 8, 3
- stachyose degradation: 8, 5
- PWY-8086-GS: 8, 7
- L-lysine biosynthesis II: 8, 9
- UMP biosynthesis I: 8, 6
- UMP biosynthesis III: 8, 6
- formaldehyde assimilation I (serine pathway): 8, 7
- UDP-N-acetylmuramoyl-pentapeptide biosynthesis III (meso-diaminopimelate containing): 8, 7
- TRPSYN-PWY2: 8, 8
- TCA cycle II (plants and fungi): 8, 3
- TCA cycle III (animals): 8, 3
- formaldehyde oxidation I: 8, 3
- hydrogen sulfide biosynthesis II (mammalian): 8, 5
- glycerol-3-phosphate shuttle: 8, 2
- glycerol degradation I: 8, 3
- sucrose degradation V (sucrose alpha-glucosidase): 8, 2
- tetrahydrofolate biosynthesis: 8, 2
- inosine-5'-phosphate biosynthesis III: 8, 5
- reductive TCA cycle II: 8, 3
- brassinolide biosynthesis II: 8, 2
- brassinolide biosynthesis I: 8, 2
- iso-bile acids biosynthesis I: 8, 2
- bile acids 3-O-epimerization: 8, 2
- ISOBILE-BIOSYN: 8, 3
- guanine and guanosine salvage II: 7, 4
- glycine biosynthesis II: 7, 5
- glycine cleavage: 7, 5
- (S)-lactate fermentation to propanoate, acetate and hydrogen: 7, 9
- mevalonate pathway II (archaea): 7, 5
- mevalonate pathway IV (archaea): 7, 5
- L-lysine biosynthesis IV: 7, 5
- L-lysine biosynthesis V: 7, 5
- trehalose degradation IV: 7, 5
- D-xylose degradation I: 7, 2
- L-arginine degradation X (arginine monooxygenase pathway): 7, 1
- indole-3-acetate biosynthesis III (bacteria): 7, 1
- indole-3-acetate biosynthesis IV (bacteria): 7, 1
- acrylonitrile degradation I: 7, 1
- guanosine ribonucleotides de novo biosynthesis: 7, 3
- L-aspartate degradation I: 7, 3
- L-aspartate biosynthesis: 7, 3
- L-glutamate degradation II: 7, 3
- L-aspartate degradation II: 7, 3
- sulfolactate degradation III: 7, 3
- (R)-cysteate degradation: 7, 3
- coenzyme M biosynthesis II: 7, 3
- TCA cycle VIII (Chlamydia): 7, 3
- 6-hydroxymethyl-dihydropterin diphosphate biosynthesis I: 7, 1
- 6-hydroxymethyl-dihydropterin diphosphate biosynthesis IV (Plasmodium): 7, 1
- L-lysine biosynthesis VI: 7, 7
- L-lysine biosynthesis I: 7, 6
- THRBIOSYN-GS: 7, 5
- sucrose degradation IV (sucrose phosphorylase): 7, 2
- chitin derivatives degradation: 7, 4
- 1,5-anhydrofructose degradation: 7, 3
- glucosinolate biosynthesis from homomethionine: 7, 3
- glucosinolate biosynthesis from phenylalanine: 7, 3
- glutathione-mediated detoxification I: 7, 3
- glucosinolate biosynthesis from tryptophan: 7, 3
- glutathione-mediated detoxification II: 7, 3
- glucosinolate biosynthesis from tyrosine: 7, 3
- felinine and 3-methyl-3-sulfanylbutan-1-ol biosynthesis: 7, 3
- S-(6-hydroxy-4-methylhexan-4-yl)-L-cysteinylglycine degradation: 7, 3
- glucosinolate biosynthesis from dihomomethionine: 7, 3
- glucosinolate biosynthesis from trihomomethionine: 7, 3
- glucosinolate biosynthesis from tetrahomomethionine: 7, 3
- glucosinolate biosynthesis from pentahomomethionine: 7, 3
- glucosinolate biosynthesis from hexahomomethionine: 7, 3
- folate polyglutamylation: 7, 3
- L-leucine degradation I: 7, 5
- glyoxylate cycle: 7, 1
- 2-carboxy-1,4-naphthoquinol biosynthesis: 7, 6
- phosphatidylcholine biosynthesis II: 7, 2
- petroselinate biosynthesis: 7, 3
- glycerol-3-phosphate to cytochrome bo oxidase electron transfer: 7, 1
- nitrate reduction IX (dissimilatory): 7, 1
- glycerol-3-phosphate to fumarate electron transfer: 7, 1
- nitrate reduction X (dissimilatory, periplasmic): 7, 1
- glycerol-3-phosphate to hydrogen peroxide electron transport: 7, 1
- starch degradation V: 7, 2
- (aminomethyl)phosphonate degradation: 6, 5
- glyphosate degradation III: 6, 5
- NAD phosphorylation and transhydrogenation: 6, 1
- PWY-8148: 6, 1
- NAD phosphorylation and dephosphorylation: 6, 1
- nitric oxide biosynthesis II (mammals): 6, 3
- NAD salvage pathway I (PNC VI cycle): 6, 4
- mevalonate pathway III (archaea): 6, 4
- 3-hydroxypropanoate/4-hydroxybutanate cycle: 6, 6
- L-citrulline biosynthesis: 6, 6
- coenzyme B biosynthesis: 6, 3
- D-galactose detoxification: 6, 3
- D-galactose degradation I (Leloir pathway): 6, 3
- L-lysine biosynthesis III: 6, 5
- L-cysteine biosynthesis I: 6, 5
- L-tryptophan biosynthesis: 6, 8
- UDP-N-acetyl-D-galactosamine biosynthesis III: 6, 2
- GDP-mannose biosynthesis: 6, 2
- mannitol degradation II: 6, 3
- L-cysteine biosynthesis III (from L-homocysteine): 6, 3
- pentose phosphate pathway (oxidative branch) I: 6, 3
- D-galacturonate degradation I: 6, 2
- capsiconiate biosynthesis: 6, 1
- chorismate biosynthesis from 3-dehydroquinate: 6, 5
- thiamine salvage IV (yeast): 6, 4
- estradiol biosynthesis I (via estrone): 6, 2
- testosterone and androsterone degradation to androstendione: 6, 1
- bile acid 7alpha-dehydroxylation: 6, 2
- bile acid 7beta-dehydroxylation: 6, 2
- BAI-PWY: 6, 2
- LNT-DEGRADATION: 6, 2
- glutathione-peroxide redox reactions: 5, 3
- adenosine ribonucleotides de novo biosynthesis: 5, 4
- NAD salvage pathway V (PNC V cycle): 5, 3
- purine deoxyribonucleosides salvage: 5, 5
- UTP and CTP de novo biosynthesis: 5, 3
- autoinducer AI-2 biosynthesis I: 5, 2
- autoinducer AI-2 biosynthesis II (Vibrio): 5, 2
- L-threonine degradation V: 5, 5
- glycine betaine degradation I: 5, 3
- glycine betaine degradation III: 5, 3
- ammonia assimilation cycle III: 5, 3
- L-asparagine biosynthesis III (tRNA-dependent): 5, 7
- trehalose degradation I (low osmolarity): 5, 3
- tetrahydromonapterin biosynthesis: 5, 1
- erythro-tetrahydrobiopterin biosynthesis I: 5, 1
- preQ0 biosynthesis: 5, 1
- threo-tetrahydrobiopterin biosynthesis: 5, 1
- drosopterin and aurodrosopterin biosynthesis: 5, 1
- L-arginine biosynthesis IV (archaebacteria): 5, 6
- ARGSYN-SUCC-PWY: 5, 5
- photorespiration: 5, 3
- photorespiration III: 5, 3
- L-phenylalanine degradation II (anaerobic): 5, 4
- ethylene glycol biosynthesis (engineered): 5, 6
- mannitol cycle: 5, 2
- D-sorbitol degradation I: 5, 2
- folate transformations I: 5, 3
- glycogen biosynthesis I (from ADP-D-Glucose): 5, 3
- phosphatidylcholine biosynthesis I: 5, 2
- plasmalogen biosynthesis I (aerobic): 5, 2
- inosine-5'-phosphate biosynthesis II: 5, 3
- IMPSYN-HIGH-HCO3: 5, 3
- spermine and spermidine degradation I: 5, 1
- methylglyoxal degradation VI: 5, 5
- quinate degradation II: 5, 2
- pyrimidine ribonucleosides degradation: 5, 2
- guanosine deoxyribonucleotides de novo biosynthesis I: 5, 2
- adenosine deoxyribonucleotides de novo biosynthesis: 5, 2
- cyclopropane fatty acid (CFA) biosynthesis: 5, 1
- sterculate biosynthesis: 5, 1
- peptidoglycan maturation (meso-diaminopimelate containing): 5, 5
- glycolate and glyoxylate degradation I: 4, 5
- nitric oxide biosynthesis I (plants): 4, 1
- urea cycle: 4, 5
- ARGDEGRAD-PWY2: 4, 5
- 4-amino-2-methyl-5-diphosphomethylpyrimidine biosynthesis II: 4, 2
- S-adenosyl-L-methionine cycle II: 4, 2
- adenine and adenosine salvage II: 4, 4
- L-threonine degradation I: 4, 6
- L-lysine fermentation to acetate and butanoate: 4, 4
- pyruvate fermentation to butanol II (engineered): 4, 2
- ammonia assimilation cycle II: 4, 2
- L-ornithine biosynthesis I: 4, 4
- mycolyl-arabinogalactan-peptidoglycan complex biosynthesis: 4, 4
- trehalose degradation V: 4, 4
- reductive glycine pathway of autotrophic CO2 fixation: 4, 4
- dZTP biosynthesis: 4, 2
- Salmonella enterica serotype O:54 O antigen biosynthesis: 4, 4
- Escherichia coli serotype O:85/Salmonella enterica serotype O:17 O antigen biosynthesis: 4, 4
- Escherichia coli serotype O:1B/Salmonella enterica serotype O:42 O antigen biosynthesis: 4, 4
- toxoflavin biosynthesis: 4, 2
- L-homoserine biosynthesis: 4, 3
- L-serine biosynthesis I: 4, 2
- photorespiration II: 4, 3
- L-homocysteine biosynthesis: 4, 5
- seleno-amino acid detoxification and volatilization I: 4, 3
- seleno-amino acid detoxification and volatilization III: 4, 3
- L-methionine degradation II: 4, 3
- dimethyl sulfide biosynthesis from methionine: 4, 3
- traumatin and (Z)-3-hexen-1-yl acetate biosynthesis: 4, 5
- erythritol biosynthesis I: 4, 5
- erythritol biosynthesis II: 4, 5
- N-acetylglucosamine degradation I: 4, 2
- D-sorbitol biosynthesis I: 4, 1
- sucrose biosynthesis III: 4, 1
- 2'-deoxy-alpha-D-ribose 1-phosphate degradation: 4, 2
- sedoheptulose bisphosphate bypass: 4, 1
- 5-aminoimidazole ribonucleotide biosynthesis I: 4, 5
- 5-aminoimidazole ribonucleotide biosynthesis II: 4, 5
- mono-trans, poly-cis decaprenyl phosphate biosynthesis: 4, 3
- all-trans-farnesol biosynthesis: 4, 2
- bisabolene biosynthesis (engineered): 4, 2
- L-proline biosynthesis IV: 4, 1
- trans-3-hydroxy-L-proline degradation: 4, 1
- beta-D-glucuronide and D-glucuronate degradation: 4, 1
- pectin degradation II: 4, 1
- D-fructuronate degradation: 4, 3
- maltose degradation: 4, 4
- glycogen biosynthesis III (from alpha-maltose 1-phosphate): 4, 4
- ethylene glycol degradation: 4, 1
- L-lactaldehyde degradation (anaerobic): 4, 1
- FUCDEGRA-NP: 4, 1
- pyridoxal 5'-phosphate biosynthesis I: 4, 6
- digitoxigenin biosynthesis: 4, 1
- androgen biosynthesis: 4, 1
- 11-oxyandrogens biosynthesis: 4, 1
- dTDP-L-rhamnose biosynthesis: 4, 3
- phosphopantothenate biosynthesis I: 4, 2
- trehalose degradation III: 4, 3
- kojibiose degradation: 4, 4
- ubiquinol-6 biosynthesis from 4-hydroxybenzoate (eukaryotic): 4, 1
- ubiquinol-7 biosynthesis (prokaryotic): 4, 1
- ubiquinol-9 biosynthesis (prokaryotic): 4, 1
- ubiquinol-10 biosynthesis (prokaryotic): 4, 1
- ubiquinol-8 biosynthesis (eukaryotic): 4, 1
- ubiquinol-9 biosynthesis (eukaryotic): 4, 1
- ubiquinol-10 biosynthesis (eukaryotic): 4, 1
- ubiquinol-7 biosynthesis (eukaryotic): 4, 1
- ubiquinol-8 biosynthesis (prokaryotic): 4, 1
- ubiquinol-6 biosynthesis from 4-aminobenzoate (yeast): 4, 1
- anandamide biosynthesis II: 4, 1
- palmitoyl ethanolamide biosynthesis: 4, 1
- choline biosynthesis III: 4, 1
- diacylglycerol biosynthesis (PUFA enrichment in oilseed): 4, 1
- ricinoleate biosynthesis: 4, 1
- starch degradation III: 4, 3
- peptidoglycan cross-bridge biosynthesis IV (Weissella viridescens): 4, 1
- starch degradation II: 4, 1
- molybdenum cofactor biosynthesis: 3, 27
- arsenate detoxification I: 3, 29
- ATP biosynthesis: 3, 18
- coenzyme A biosynthesis I (prokaryotic): 3, 3
- coenzyme A biosynthesis II (eukaryotic): 3, 3
- NAD salvage pathway II (PNC IV cycle): 3, 2
- NAD de novo biosynthesis IV (anaerobic): 3, 2
- NAD de novo biosynthesis III: 3, 2
- NAD de novo biosynthesis I (from aspartate): 3, 2
- pyridoxal 5'-phosphate salvage I: 3, 1
- pyridoxal 5'-phosphate salvage II (plants): 3, 1
- ethylene biosynthesis I (plants): 3, 2
- 5'-deoxyadenosine degradation II: 3, 1
- PWY-8443: 3, 4
- L-serine degradation: 3, 2
- tetracenomycin C biosynthesis: 3, 1
- curacin A biosynthesis: 3, 1
- ketogenesis: 3, 2
- 2-deoxy-D-ribose degradation II: 3, 2
- L-ornithine biosynthesis II: 3, 2
- L-proline biosynthesis I: 3, 2
- L-Ndelta-acetylornithine biosynthesis: 3, 2
- L-glutamine biosynthesis I: 3, 1
- L-aspartate degradation II (aerobic): 3, 1
- L-aspartate degradation III (anaerobic): 3, 1
- glutaminyl-tRNAgln biosynthesis via transamidation: 3, 3
- L-glutamate degradation IX (via 4-aminobutanoate): 3, 1
- UDP-alpha-D-galactose biosynthesis: 3, 1
- glucose and glucose-1-phosphate degradation: 3, 1
- trehalose degradation II (cytosolic): 3, 1
- GDP-glucose biosynthesis: 3, 1
- ppGpp biosynthesis: 3, 2
- UDP-N-acetyl-alpha-D-mannosaminouronate biosynthesis: 3, 3
- 6-hydroxymethyl-dihydropterin diphosphate biosynthesis III (Chlamydia): 3, 2
- ectoine biosynthesis: 3, 3
- norspermidine biosynthesis: 3, 3
- dipicolinate biosynthesis: 3, 3
- S-methyl-5-thio-alpha-D-ribose 1-phosphate degradation II: 3, 4
- S-methyl-5-thio-alpha-D-ribose 1-phosphate degradation III: 3, 4
- L-phenylalanine biosynthesis I: 3, 3
- rosmarinic acid biosynthesis I: 3, 3
- L-phenylalanine degradation IV (mammalian, via side chain): 3, 3
- L-phenylalanine degradation VI (Stickland reaction): 3, 3
- L-tyrosine biosynthesis I: 3, 4
- sucrose degradation VII (sucrose 3-dehydrogenase): 3, 1
- sucrose degradation I (sucrose phosphotransferase): 3, 1
- CMP-legionaminate biosynthesis I: 3, 2
- PWY3O-1743: 3, 2
- glucosylglycerol biosynthesis: 3, 2
- reductive acetyl coenzyme A pathway I (homoacetogenic bacteria): 3, 2